De Novo Triacylglycerol Biosynthesis TG(8:0/i-18:0/i-22:0) (SMP0037718, PW038621)

Organism: Homo sapiens
Category: Metabolite Pathway / Metabolic

Description:
A triglyceride (TG, triacylglycerol, TAG, or triacylglyceride) is an ester derived from glycerol and three fatty acids. Triglycerides are the main constituents of body fat in humans and other animals, as well as vegetable fat. They are also present in the blood to enable the bidirectional transference of adipose fat and blood glucose from the liver, and are a major component of human skin oils. (Wikipedia) De novo biosynthesis of triglycerides is also known as the phosphatidic acid pathway, and it is mainly associated with the liver and adipose tissue. All membrane-localized enzymes are coloured dark green in the image. First, dihydroxyacetone phosphate (or glycerone phosphate) from glycolysis is used by the cytosolic enzyme glycerol-3-phosphate dehydrogenase [NAD(+)] to synthesize sn-glycerol 3-phosphate. Second, the mitochondrial outer membrane enzyme glycerol-3-phosphate acyltransferase esterifies an acyl-group to the sn-1 position of sn-glycerol 3-phosphate to form 1-acyl-sn-glycerol 3-phosphate (lysophosphatidic acid or LPA). The next three steps are localized to the endoplasmic reticulum membrane. The enzyme 1-acyl-sn-glycerol-3-phosphate acyltransferase converts LPA into phosphatidic acid (1,2-diacyl-sn-glycerol 3-phosphate) by esterifying an acyl-group to the sn-2 position of the glycerol backbone. Next, magnesium-dependent phosphatidate phosphatase catalyzes the conversion of phosphatidic acid into diacylglycerol. Last, the enzyme diacylglycerol O-acyltransferase synthesizes triacylglycerol from diacylglycerol and a fatty acyl-CoA.

Reactions:
1. NADH + Dihydroxyacetone phosphate + Hydrogen Ion => NAD + Glycerol 3-phosphate; catalyst: Glycerol-3-phosphate dehydrogenase [NAD(+)], cytoplasmic (GPD1)
2. Octanoyl-CoA + Glycerol 3-phosphate => Coenzyme A + LPA(8:0/0:0); catalyst: Glycerol-3-phosphate acyltransferase 1, mitochondrial (GPAM)
3. LPA(8:0/0:0) + Isooctadecanoyl-CoA => Coenzyme A + PA(8:0/i-18:0); catalyst: 1-acyl-sn-glycerol-3-phosphate acyltransferase alpha (AGPAT1)
4. Water + PA(8:0/i-18:0) => DG(8:0/i-18:0/0:0) + Phosphate; catalyst: Phosphatidate phosphatase LPIN1 (LPIN1)
5. DG(8:0/i-18:0/0:0) + Isodocosanoyl-CoA => Coenzyme A + TG(8:0/i-18:0/i-22:0); catalyst: Diacylglycerol O-acyltransferase 1 (DGAT1)

Linked pathways:
Glycolysis via Dihydroxyacetone phosphate

Proteins:
Glycerol-3-phosphate acyltransferase 1, mitochondrial (GPAM, Q9HCL2); Glycerol-3-phosphate dehydrogenase [NAD(+)], cytoplasmic (GPD1, P21695); 1-acyl-sn-glycerol-3-phosphate acyltransferase alpha (AGPAT1, Q99943); Diacylglycerol O-acyltransferase 1 (DGAT1, O75907); Phosphatidate phosphatase LPIN1 (LPIN1, Q14693)

Metabolites:
Coenzyme A; DG(8:0/i-18:0/0:0); Dihydroxyacetone phosphate; Glycerol 3-phosphate; Hydrogen Ion; Isodocosanoyl-CoA; Isooctadecanoyl-CoA; LPA(8:0/0:0); NAD; NADH; Octanoyl-CoA; PA(8:0/i-18:0); Phosphate; TG(8:0/i-18:0/i-22:0); Water

References:
PMID 18238778, PMID 21873652, PMID 16214399, PMID 8944226, PMID 24549054, PMID 7772607, PMID 14702039, PMID 17974005